Fatty acid biosynthesis in Eubacterium sp. CAG:252
Subsystem of 1262887.0 (lanl/friendlyNets), a genome-scale metabolic model of Eubacterium sp. CAG:252. It holds 24 reactions and 13 genes.
The model file names no subsystems; reactions are grouped by the subsystem or pathway that their identifiers have in BiGG, VMH, KEGG or MetaCyc, so a group may be only a fragment of its pathway.

1. (3R)-3-Hydroxybutanoyl-[acyl-carrier-protein] hydro-lyase (rxn05334_c0), EC 2.3.1.85, 2.3.1.86, 4.2.1.58
   (R)-3-Hydroxyoctanoyl-[acyl-carrier protein] <=> (2E)-Octenoyl-[acp] + H2O  (cytosol)
   Genes: CDB69139.1

2. (3R)-3-Hydroxybutanoyl-[acyl-carrier-protein] hydro-lyase (rxn05329_c0), EC 4.2.1.58
   (R)-3-Hydroxybutanoyl-[acyl-carrier protein] <=> But-2-enoyl-[acyl-carrier protein] + H2O  (cytosol)
   Genes: CDB69139.1

3. (3R)-3-Hydroxypalmitoyl-[acyl-carrier-protein] hydro-lyase (rxn05335_c0), EC 2.3.1.85, 2.3.1.86, 4.2.1.59
   HMA <=> (2E)-Tetradecenoyl-[acp] + H2O  (cytosol)
   Genes: CDB69139.1

4. (3R)-3-Hydroxypalmitoyl-[acyl-carrier-protein]:NADP+ oxidoreductase (rxn05336_c0), EC 1.1.1.100, 2.3.1.85, 2.3.1.86
   R-3-hydroxypalmitoyl-acyl-carrierprotein- + NADP <=> 3-oxohexadecanoyl-acp + NADPH  (cytosol)
   Genes: CDB69142.1

5. (3R)-3-Hydroxydodecanoyl-[acyl-carrier-protein]:NADP+ oxidoreductase (rxn05340_c0), EC 1.1.1.100, 2.3.1.85, 2.3.1.86
   D-3-Hydroxydodecanoyl-[acp] + NADP <=> NADPH + 3-oxododecanoyl-acp  (cytosol)
   Genes: CDB69142.1

6. (3R)-3-Hydroxydecanoyl-[acyl-carrier-protein]:NADP+ oxidoreductase (rxn05338_c0), EC 1.1.1.100, 2.3.1.85, 2.3.1.86
   (R)-3-Hydroxydecanoyl-[acyl-carrier protein] + NADP <=> 3-oxodecanoyl-acp + NADPH + H+  (cytosol)
   Genes: CDB69142.1

7. (3R)-3-Hydroxyhexanoyl-[acyl-carrier-protein]:NADP+ oxidoreductase (rxn05337_c0), EC 1.1.1.100, 2.3.1.85, 2.3.1.86
   D-3-Hydroxyhexanoyl-[acp] + NADP <=> NADPH + 3-Oxohexanoyl-[acp]  (cytosol)
   Genes: CDB69142.1

8. (3R)-3-Hydroxybutanoyl-[acyl-carrier-protein] hydro-lyase (rxn05330_c0), EC 2.3.1.85, 2.3.1.86, 4.2.1.58
   D-3-Hydroxyhexanoyl-[acp] <=> (2E)-Hexenoyl-[acp] + H2O  (cytosol)
   Genes: CDB69139.1

9. (3R)-3-Hydroxybutanoyl-[acyl-carrier protein]:NADP+ oxidoreductase (rxn05339_c0), EC 1.1.1.100, 2.3.1.85, 2.3.1.86
   NADP + (R)-3-Hydroxybutanoyl-[acyl-carrier protein] <=> NADPH + Acetoacetyl-ACP  (cytosol)
   Genes: CDB69142.1

10. Palmitate:CoA ligase (AMP-forming) (rxn00947_c0), EC 6.2.1.3
   ATP + CoA + Palmitate => Palmitoyl-CoA + PPi + AMP + H+  (cytosol)
   Genes: CDB69277.1 or CDB67700.1 or CDB69205.1

11. (3R)-3-Hydroxytetradecanoyl-[acyl-carrier-protein]:NADP+ oxidoreductase (rxn05342_c0), EC 1.1.1.100, 2.3.1.85, 2.3.1.86
   NADP + HMA <=> NADPH + 3-oxotetradecanoyl-acp  (cytosol)
   Genes: CDB69142.1

12. (3R)-3-Hydroxybutanoyl-[acyl-carrier-protein] hydro-lyase (rxn05331_c0), EC 2.3.1.85, 2.3.1.86, 4.2.1.58
   D-3-Hydroxydodecanoyl-[acp] <=> (2E)-Dodecenoyl-[acp] + H2O  (cytosol)
   Genes: CDB69139.1

13. Acetyl-CoA:carbon-dioxide ligase (ADP-forming) (rxn00533_c0), EC 6.4.1.2
   ATP + Acetyl-CoA + H2CO3 => ADP + Phosphate + H+ + Malonyl-CoA  (cytosol)
   Genes: CDB67964.1 or CDB67964.1 or CDB69137.1 or CDB67962.1

14. Malonyl-CoA:[acyl-carrier-protein] S-malonyltransferase (rxn05465_c0), EC 2.3.1.39, 2.3.1.85, 2.3.1.86
   H+ + Malonyl-CoA + ACP <=> CoA + Malonyl-acyl-carrierprotein-  (cytosol)
   Genes: CDB69143.1 or CDB69145.1 or CDB69509.1

15. butyryl-[acyl-carrier protein]:malonyl-[acyl-carrier-protein] C-acyltransferase (decarboxylating) (rxn05346_c0), EC 2.3.1.179, 2.3.1.180, 2.3.1.41
   Butyryl-ACP + Malonyl-acyl-carrierprotein- => 3-Oxohexanoyl-[acp] + CO2 + ACP  (cytosol)
   Genes: CDB69141.1

16. acetyl-CoA:[acyl-carrier-protein] S-acetyltransferase (rxn05349_c0), EC 2.3.1.179, 2.3.1.180, 2.3.1.38
   Acetyl-CoA + ACP <=> CoA + Acetyl-ACP  (cytosol)
   Genes: CDB69145.1 or CDB69509.1

17. Acyl-[acyl-carrier-protein]:malonyl-[acyl-carrier-protein] C-acyltransferase (decarboxylating) (rxn05347_c0), EC 2.3.1.179, 2.3.1.180, 2.3.1.41
   Acetyl-ACP + Malonyl-acyl-carrierprotein- => CO2 + Acetoacetyl-ACP + ACP  (cytosol)
   Genes: CDB69141.1

18. hexanoyl-[acyl-carrier protein]:malonyl-[acyl-carrier-protein] C-acyltransferase (decarboxylating) (rxn05350_c0), EC 2.3.1.179, 2.3.1.180, 2.3.1.41
   Hexanoyl-ACP + H+ + Malonyl-acyl-carrierprotein- => 3-oxooctanoyl-acp + CO2 + ACP  (cytosol)
   Genes: CDB69141.1

19. (3R)-3-Hydroxyoctanoyl-[acyl-carrier-protein]:NADP+ oxidoreductase (rxn05341_c0), EC 1.1.1.100, 2.3.1.85, 2.3.1.86
   NADP + (R)-3-Hydroxyoctanoyl-[acyl-carrier protein] <=> NADPH + H+ + 3-oxooctanoyl-acp  (cytosol)
   Genes: CDB69142.1

20. FabH (rxn08766_c0), EC 2.3.1.180
   Acetyl-CoA + Malonyl-acyl-carrierprotein- => Acetoacetyl-ACP + CoA + CO2  (cytosol)
   Genes: CDB69146.1

21. Decanoyl-[acyl-carrier protein]:malonyl-[acyl-carrier-protein] C-acyltransferase (decarboxylating) (rxn05348_c0), EC 2.3.1.179, 2.3.1.180, 2.3.1.41
   Decanoyl-ACP + Malonyl-acyl-carrierprotein- => 3-oxododecanoyl-acp + CO2 + ACP  (cytosol)
   Genes: CDB69141.1

22. dodecanoyl-[acyl-carrier-protein]:malonyl-[acyl-carrier-protein] C-acyltransferase (decarboxylating) (rxn05345_c0), EC 2.3.1.179, 2.3.1.180, 2.3.1.41
   Dodecanoyl-ACP + Malonyl-acyl-carrierprotein- => 3-oxotetradecanoyl-acp + CO2 + ACP  (cytosol)
   Genes: CDB69141.1

23. Tetradecanoyl-[acyl-carrier protein]:malonyl-[acyl-carrier-protein] C-acyltransferase (decarboxylating) (rxn05344_c0), EC 2.3.1.179, 2.3.1.180, 2.3.1.41
   Myristoyl-ACP + Malonyl-acyl-carrierprotein- => CO2 + 3-oxohexadecanoyl-acp + ACP  (cytosol)
   Genes: CDB69141.1

24. Octanoyl-[acyl-carrier protein]:malonyl-[acyl-carrier-protein] C-acyltransferase (decarboxylating) (rxn05343_c0), EC 2.3.1.179, 2.3.1.180, 2.3.1.41
   Octanoyl-ACP + Malonyl-acyl-carrierprotein- => CO2 + 3-oxodecanoyl-acp + ACP  (cytosol)
   Genes: CDB69141.1